One subsystem of m_model (jdtibochab/coralme-models), a genome-scale metabolic model of an organism or community that the file does not name: 5 reactions and 13 genes.

reaction | equation | compartment | EC | gene rule | PMID
phosphoglycerate dehydrogenase | 3-Phospho-D-glycerate + Nicotinamide adenine dinucleotide → 3-Phosphohydroxypyruvate + H+ + Nicotinamide adenine dinucleotide - reduced | cytosol | 1.1.1.95 | CLJU_c32780 or CLJU_c00970 or CLJU_c03860 or CLJU_c11580 or CLJU_c11620 or CLJU_c30610 | -
phosphoserine transaminase | 3-Phosphohydroxypyruvate + L-Glutamate → 2-Oxoglutarate + O-Phospho-L-serine | cytosol | 2.6.1.52 | CLJU_c00960 | -
phosphoserine phosphatase (L-serine) | H2O + O-Phospho-L-serine → Phosphate + L-Serine | cytosol | 3.1.3.3 | CLJU_c09360 or CLJU_c21640 | -
glycine hydroxymethyltransferase, reversible | L-Serine + 5,6,7,8-Tetrahydrofolate ⇌ Glycine + H2O + 5,10-Methylenetetrahydrofolate | cytosol | 2.1.2.1 | CLJU_c11500 | -
L-serine deaminase | L-Serine [cytosol] → Ammonium [cytosol] + Pyruvate [[] | several | 4.3.1.15, 4.3.1.17, 4.3.1.19 | CLJU_c15090 or (CLJU_c33250 and CLJU_c33260) | -

Subsystem: Glycine and Serine Metabolism